Cardiolipin Biosynthesis CL(a-13:0/a-15:0/a-17:0/22:0) (SMP0411963)

Organism: Mus musculus
Category: Metabolite Pathway / Metabolic

Description:
Cardiolipin (CL) is an important component of the inner mitochondrial membrane where it constitutes about 20% of the total lipid composition. It is essential for the optimal function of numerous enzymes that are involved in mitochondrial energy metabolism (Wikipedia). Cardiolipin biosynthesis occurs mainly in the mitochondria, but there also exists an alternative synthesis route for CDP-diacylglycerol that takes place in the endoplasmic reticulum. This second route may supplement this pathway. All membrane-localized enzymes are coloured dark green in the image. First, dihydroxyacetone phosphate (or glycerone phosphate) from glycolysis is used by the cytosolic enzyme glycerol-3-phosphate dehydrogenase [NAD(+)] to synthesize sn-glycerol 3-phosphate. Second, the mitochondrial outer membrane enzyme glycerol-3-phosphate acyltransferase esterifies an acyl-group to the sn-1 position of sn-glycerol 3-phosphate to form 1-acyl-sn-glycerol 3-phosphate (lysophosphatidic acid or LPA). Third, the enzyme 1-acyl-sn-glycerol-3-phosphate acyltransferase converts LPA into phosphatidic acid (PA or 1,2-diacyl-sn-glycerol 3-phosphate) by esterifying an acyl-group to the sn-2 position of the glycerol backbone. PA is then transferred to the inner mitochondrial membrane to continue cardiolipin synthesis. Fourth, magnesium-dependent phosphatidate cytidylyltransferase catalyzes the conversion of PA into CDP-diacylglycerol. Fifth, CDP-diacylglycerol--glycerol-3-phosphate 3-phosphatidyltransferase synthesizes phosphatidylglycerophosphate (PGP). Sixth, phosphatidylglycerophosphatase and protein-tyrosine phosphatase dephosphorylates PGP to form phosphatidylglycerol (PG). Last, cardiolipin synthase catalyzes the synthesis of cardiolipin by transferring a phosphatidyl group from a second CDP-diacylglycerol to PG. It requires a divalent metal cation cofactor.

Reactions among these elements:
1. Dihydroxyacetone phosphate + NADH => Glycerol 3-phosphate + NAD; catalyst: Glycerol-3-phosphate dehydrogenase [NAD(+)], cytoplasmic (Gpd1)
2. Anteisotridecanoyl-CoA + Glycerol 3-phosphate => Coenzyme A + LysoPA(a-13:0/0:0); catalyst: Glycerol-3-phosphate acyltransferase
3. LysoPA(a-13:0/0:0) + Anteisopentadecanoyl-CoA => PA(a-13:0/a-15:0) + Coenzyme A; catalyst: 1-Acyl-sn-glycerol-3-phosphate acyltransferase epsilon
4. Cytidine triphosphate + PA(a-13:0/a-15:0) => Pyrophosphate + CDP-DG(a-13:0/a-15:0); catalyst: Phosphatidate cytidylyltransferase 2
5. CDP-DG(a-13:0/a-15:0) + Glycerol 3-phosphate => PGP(a-13:0/a-15:0) + Cytidine monophosphate; catalyst: CDP-diacylglycerol--glycerol-3-phosphate 3-phosphatidyltransferase, mitochondrial

Proteins:
Glycerol-3-phosphate dehydrogenase [NAD(+)], cytoplasmic (Gpd1, P13707); Glycerol-3-phosphate dehydrogenase [NAD(+)], cytoplasmic (Gpd1, Q5DTS5); 1-Acyl-sn-glycerol-3-phosphate acyltransferase epsilon (Agpat5, Q9D1E8); 1-acyl-sn-glycerol-3-phosphate acyltransferase epsilon (Agpat5, Q8CGN6); Phosphatidate cytidylyltransferase 2 (Cds2, Q99L43); Phosphatidate cytidylyltransferase 2 (Cds2, Q6NSU1); CDP-diacylglycerol--glycerol-3-phosphate 3-phosphatidyltransferase, mitochondrial (Pgs1, Q8BHF7); CDP-diacylglycerol--glycerol-3-phosphate 3-phosphatidyltransferase, mitochondrial (Pgs1, Q8R4R7); Phosphatidylglycerophosphatase and protein-tyrosine phosphatase 1 (Ptpmt1, Q66GT5); Phosphatidylglycerophosphatase and protein-tyrosine phosphatase 1 (Ptpmt1, Q9D622); Glycerol-3-phosphate acyltransferase; Cardiolipin synthase

Genes in the diagram:
Gpam, Crls1

Metabolites:
Anteisopentadecanoyl-CoA; Anteisotridecanoyl-CoA; CDP-DG(a-13:0/a-15:0); Coenzyme A; Cytidine monophosphate; Cytidine triphosphate; Dihydroxyacetone phosphate; Glycerol 3-phosphate; Hydrogen Ion; LysoPA(a-13:0/0:0); NAD; NADH; PA(a-13:0/a-15:0); PG(16:0/16:0); PGP(a-13:0/a-15:0); Phosphate; Pyrophosphate; Water

References:
PMID 3027100, PMID 3755721, PMID 3015943, PMID 1721057, PMID 16682971, PMID 16141072